Glyoxylate and dicarboxylate metabolism in an organism or community that the file does not name
Subsystem of R. opacus PD630 (LBLQMM/RhodococcusGSM), a genome-scale metabolic model of an organism or community that the file does not name. It holds 3 reactions and 7 genes.
The model file names no subsystems; reactions are grouped by the subsystem or pathway that their identifiers have in BiGG, VMH, KEGG or MetaCyc, so a group may be only a fragment of its pathway.

- Glycolate + O2 -> Glyoxylate + Hydrogen peroxide in the cytosol. Glycolate oxidase (EC 1.1.3.15), encoded by WP_005242149.1 or WP_005249489.1 or WP_005252792.1 or WP_025433016.1.
- Glyoxylate + H2O + Nicotinamide adenine dinucleotide -> 2 H+ + Nicotinamide adenine dinucleotide - reduced + Oxalate in the cytosol. Glyoxylate oxidase, encoded by WP_005239499.1 or WP_005251153.1.
- Glycine + H2O + O2 -> Glyoxylate + Hydrogen peroxide + Ammonium in the cytosol. Glycine oxidase (EC 1.4.3.19, 1.4.3.3), encoded by WP_005242135.1.

Genes: WP_005239499.1, WP_005251153.1, WP_005242149.1, WP_005249489.1, WP_005252792.1, WP_025433016.1, WP_005242135.1